A KEGG organism pathway
Organism: Marinobacter sp. LQ44 (Prokaryotes > Bacteria > other Gammaproteobacteria > Marinobacter)
Projected from a reference pathway through KEGG orthologs, so not all of it need apply to this organism.

## Reaction sequence 1
(1) L-Aspartate => 4-Phospho-L-aspartate. ATP + L-Aspartate <=> ADP + 4-Phospho-L-aspartate (R00480, EC 2.7.2.4). Catalysed by aspartate kinase: ASQ50_03255, ASQ50_10130.
(2) 4-Phospho-L-aspartate => L-Aspartate 4-semialdehyde. L-Aspartate 4-semialdehyde + Orthophosphate + NADP+ <=> 4-Phospho-L-aspartate + NADPH + H+ (R02291, EC 1.2.1.11). Catalysed by aspartate-semialdehyde dehydrogenase: ASQ50_00635.
(3) L-Aspartate 4-semialdehyde => (2S,4S)-4-Hydroxy-2,3,4,5-tetrahydrodipicolinate. L-Aspartate 4-semialdehyde + Pyruvate <=> (2S,4S)-4-Hydroxy-2,3,4,5-tetrahydrodipicolinate + H2O (R10147, EC 4.3.3.7). Catalysed by 4-hydroxy-tetrahydrodipicolinate synthase: ASQ50_00030.
(4) (2S,4S)-4-Hydroxy-2,3,4,5-tetrahydrodipicolinate => 2,3,4,5-Tetrahydrodipicolinate. 2,3,4,5-Tetrahydrodipicolinate + NAD+ + H2O <=> (2S,4S)-4-Hydroxy-2,3,4,5-tetrahydrodipicolinate + NADH + H+ (R04198, EC 1.17.1.8). Catalysed by 4-hydroxy-tetrahydrodipicolinate reductase: ASQ50_07755. Alternatively: 2,3,4,5-Tetrahydrodipicolinate + NADP+ + H2O <=> (2S,4S)-4-Hydroxy-2,3,4,5-tetrahydrodipicolinate + NADPH + H+ (R04199, EC 1.17.1.8). Catalysed by 4-hydroxy-tetrahydrodipicolinate reductase: ASQ50_07755.
(5) 2,3,4,5-Tetrahydrodipicolinate => N-Succinyl-2-L-amino-6-oxoheptanedioate. Succinyl-CoA + 2,3,4,5-Tetrahydrodipicolinate + H2O <=> CoA + N-Succinyl-2-L-amino-6-oxoheptanedioate (R04365, EC 2.3.1.117). Catalysed by 2,3,4,5-tetrahydropyridine-2,6-dicarboxylate N-succinyltransferase: ASQ50_04010.
(6) N-Succinyl-2-L-amino-6-oxoheptanedioate <=> N-Succinyl-LL-2,6-diaminoheptanedioate. N-Succinyl-LL-2,6-diaminoheptanedioate + 2-Oxoglutarate <=> N-Succinyl-2-L-amino-6-oxoheptanedioate + L-Glutamate (R04475, EC 2.6.1.17). Catalysed by N-succinyldiaminopimelate aminotransferase: ASQ50_04000.
(7) N-Succinyl-LL-2,6-diaminoheptanedioate => LL-2,6-Diaminoheptanedioate. N-Succinyl-LL-2,6-diaminoheptanedioate + H2O <=> Succinate + LL-2,6-Diaminoheptanedioate (R02734, EC 3.5.1.18). Catalysed by succinyl-diaminopimelate desuccinylase: ASQ50_04015.
(8) LL-2,6-Diaminoheptanedioate <=> meso-2,6-Diaminoheptanedioate (R02735, EC 5.1.1.7). Catalysed by diaminopimelate epimerase: ASQ50_13705.
(9) meso-2,6-Diaminoheptanedioate => L-Lysine. meso-2,6-Diaminoheptanedioate <=> L-Lysine + CO2 (R00451, EC 4.1.1.20). Catalysed by diaminopimelate decarboxylase: ASQ50_13700.

## Further reactions
- meso-2,6-Diaminoheptanedioate => UDP-N-acetylmuramoyl-L-alanyl-gamma-D-glutamyl-meso-2,6-diaminopimelate. ATP + UDP-N-acetylmuramoyl-L-alanyl-D-glutamate + meso-2,6-Diaminoheptanedioate <=> ADP + Orthophosphate + UDP-N-acetylmuramoyl-L-alanyl-gamma-D-glutamyl-meso-2,6-diaminopimelate (R02788, EC 6.3.2.13). Catalysed by UDP-N-acetylmuramoyl-L-alanyl-D-glutamate--2,6-diaminopimelate ligase: ASQ50_15610.
- UDP-N-acetylmuramoyl-L-alanyl-gamma-D-glutamyl-meso-2,6-diaminopimelate => UDP-N-acetylmuramoyl-L-alanyl-D-glutamyl-6-carboxy-L-lysyl-D-alanyl-D-alanine. ATP + UDP-N-acetylmuramoyl-L-alanyl-gamma-D-glutamyl-meso-2,6-diaminopimelate + D-Alanyl-D-alanine <=> ADP + Orthophosphate + UDP-N-acetylmuramoyl-L-alanyl-D-glutamyl-6-carboxy-L-lysyl-D-alanyl-D-alanine (R04617, EC 6.3.2.10). Catalysed by UDP-N-acetylmuramoyl-tripeptide--D-alanyl-D-alanine ligase: ASQ50_15615.
- L-Homoserine <=> L-Aspartate 4-semialdehyde. L-Homoserine + NAD+ <=> L-Aspartate 4-semialdehyde + NADH + H+ (R01773, EC 1.1.1.3). Catalysed by homoserine dehydrogenase: ASQ50_16530.
- L-Homoserine <=> L-Aspartate 4-semialdehyde. L-Homoserine + NADP+ <=> L-Aspartate 4-semialdehyde + NADPH + H+ (R01775, EC 1.1.1.3). Catalysed by homoserine dehydrogenase: ASQ50_16530.

This pathway is Lysine biosynthesis - Marinobacter sp. LQ44.
KEGG pathway mlq00300
Class: Metabolism > Amino acid metabolism

## Modules complete in this genome
- Lysine biosynthesis, succinyl-DAP pathway, aspartate => lysine (M00016)
